Pathway: Sulfur cycle - Enterobacter sp. PGRG2
KEGG pathway enj01320
Organism: Enterobacter sp. PGRG2 (Prokaryotes > Bacteria > Enterobacteria > Enterobacter)
The steps and any description are KEGG's general ones. This genome's genes are matched to them by orthology.
Class: Pathway map

Assimilatory sulfate reduction, sulfate => H2S (module M00176, complete in this genome)
(1) Sulfate => Adenylyl sulfate. ATP + Sulfate <=> Diphosphate + Adenylyl sulfate (R00529, EC 2.7.7.4). Catalysed by sulfate adenylyltransferase subunit 1: cysN (QRD42_00585); sulfate adenylyltransferase subunit 2: cysD (QRD42_00590).
(2) Adenylyl sulfate => 3'-Phosphoadenylyl sulfate. ATP + Adenylyl sulfate <=> ADP + 3'-Phosphoadenylyl sulfate (R00509, EC 2.7.1.25). Catalysed by adenylylsulfate kinase: cysC (QRD42_00580).
(3) 3'-Phosphoadenylyl sulfate => Sulfite. Thioredoxin + 3'-Phosphoadenylyl sulfate <=> Thioredoxin disulfide + Sulfite + Adenosine 3',5'-bisphosphate (R02021, EC 1.8.4.8). Catalysed by phosphoadenosine phosphosulfate reductase: cysH (QRD42_00605).
(4) Sulfite => Hydrogen sulfide. Hydrogen sulfide + 3 NADP+ + 3 H2O <=> Sulfite + 3 NADPH + 3 H+ (R00858, EC 1.8.1.2). Catalysed by sulfite reductase (NADPH) flavoprotein alpha-component: cysJ (QRD42_00615); sulfite reductase (NADPH) hemoprotein beta-component: cysI (QRD42_00610).

Further reactions
Hydrogen sulfide => L-Cysteine. O-Acetyl-L-serine + Hydrogen sulfide <=> L-Cysteine + Acetate (R00897, EC 2.5.1.47). Catalysed by cysteine synthase: QRD42_09675, cysK (QRD42_10275).

Modules complete in this genome
Cysteine biosynthesis, serine => cysteine (M00021)
Assimilatory sulfate reduction, sulfate => H2S (M00176)
